Propanoate metabolism in Sphaerobacter thermophilus (strain DSM 20745 / S 6022)
Subsystem of Path2Models BMID000000141874, a genome-scale metabolic model of Sphaerobacter thermophilus (strain DSM 20745 / S 6022). It holds 15 reactions and 26 genes.
The model assigns no subsystems; reactions are grouped by the KEGG pathway of their KEGG reaction, so a group may be only a fragment of its pathway. Arrows are two-way because the pipeline did not curate directions.

- CoA + acetoacetyl-CoA(4-) <-> 2 acetyl-CoA(4-) in the intracellular. Acetyl-CoA:acetyl-CoA C-acetyltransferase (EC 2.3.1.16, 2.3.1.9), encoded by Sthe_0112.
- H(+) + malonyl-CoA(5-) + ADP + phosphate <-> acetyl-CoA(4-) + ATP + bicarbonate in the intracellular. Acetyl-CoA:carbon-dioxide ligase (ADP-forming) (EC 6.4.1.2), encoded by Sthe_0376 or Sthe_0790 or Sthe_1106 or Sthe_1839 or Sthe_1840 or Sthe_2814 or Sthe_2820 or Sthe_2003.
- H2O + acryloyl-CoA(4-) <-> 3-hydroxypropanoyl-CoA(4-) in the intracellular. 3-Hydroxypropionyl-CoA hydro-lyase (EC 4.2.1.116, 4.2.1.17), encoded by Sthe_2576 or MetaCyc_GHJN_839_MONOMER.
- 3-oxopropanoate + L-glutamate <-> beta-alanine zwitterion + 2-oxoglutarate in the intracellular. beta-alanine:2-oxoglutarate aminotransferase (EC 2.6.1.19, 2.6.1.55), encoded by Sthe_1665 or Sthe_1639 or Sthe_2873.
- 3-oxopropanoate + L-alanine zwitterion <-> beta-alanine zwitterion + pyruvate in the intracellular. L-Alanine:3-oxopropanoate aminotransferase (EC 2.6.1.18), encoded by Sthe_1639 or Sthe_1665 or Sthe_2873.
- pyruvate + succinate(2-) <-> (2S,3R)-3-hydroxybutane-1,2,3-tricarboxylate in the intracellular. (2S,3R)-3-hydroxybutane-1,2,3-tricarboxylate pyruvate-lyase (succinate-forming) (EC 4.1.3.30), no gene assigned.
- (2S,3R)-3-hydroxybutane-1,2,3-tricarboxylate <-> (Z)-but-2-ene-1,2,3-tricarboxylate + H2O in the intracellular. (2S,3R)-3-Hydroxybutane-1,2,3-tricarboxylate hydro-lyase (EC 4.2.1.99), no gene assigned.
- (2R,3S)-2-methylcitrate <-> (Z)-but-2-ene-1,2,3-tricarboxylate + H2O in the intracellular. 2-Hydroxybutane-1,2,3-tricarboxylate hydro-lyase (EC 4.2.1.79), encoded by Sthe_3372.
- H(+) + AMP + propionyl-CoA(4-) <-> CoA + propanoyl-AMP(1-) in the intracellular. Propionyladenylate:CoA propionyltransferase (EC 6.2.1.1, 6.2.1.17), encoded by Sthe_1581 or Sthe_2025 or Sthe_2381 or Sthe_3523.
- H(+) + ATP + propionate <-> diphosphate(3-) + propanoyl-AMP(1-) in the intracellular. ATP:propanoate adenylyltransferase (EC 2.8.3.1, 6.2.1.1, 6.2.1.17), encoded by Sthe_1581 or Sthe_2025 or Sthe_2381 or Sthe_3523.
- NH4(+) + 2-oxobutanoate <-> 1-aminocyclopropanecarboxylic acid zwitterion + H2O in the intracellular. 1-aminocyclopropane-1-carboxylate aminohydrolase (isomerizing) (EC 3.5.99.7), encoded by MetaCyc_GHJN_126_MONOMER.
- ADP + phosphate + succinyl-CoA(5-) <-> CoA + succinate(2-) + ATP in the intracellular. Succinate:CoA ligase (ADP-forming) (EC 6.2.1.4, 6.2.1.5), encoded by Sthe_1783 or Sthe_1784.
- H(+) + CoA + succinate(2-) + GTP <-> GDP(2-) + phosphate + succinyl-CoA(5-) in the intracellular. Succinate:CoA ligase (GDP-forming) (EC 6.2.1.4), encoded by Sthe_1783 or Sthe_1784.
- succinyl-CoA(5-) <-> (R)-methylmalonyl-CoA(5-) in the intracellular. (R)-Methylmalonyl-CoA CoA-carbonylmutase (EC 5.4.99.2), encoded by Sthe_1205 or Sthe_1206 or Sthe_2008.
- (R)-methylmalonyl-CoA(5-) <-> (S)-methylmalonyl-CoA(5-) in the intracellular. Methylmalonyl-CoA epimerase (EC 5.1.99.1), encoded by Sthe_2009.